Pathway: Mismatch repair - Vibrio anguillarum 775
KEGG pathway van03430
Organism: Vibrio anguillarum 775 (Prokaryotes > Bacteria > other Gammaproteobacteria > Vibrio)
The steps and any description are KEGG's general ones. This genome's genes are matched to them by orthology.
Class: Genetic Information Processing > Replication and repair

DNA mismatch repair (MMR) is a highly conserved biological pathway that plays a key role in maintaining genomic stability. MMR corrects DNA mismatches generated during DNA replication, thereby preventing mutations from becoming permanent in dividing cells. MMR also suppresses homologous recombination and was recently shown to play a role in DNA damage signaling. Defects in MMR are associated with genome-wide instability, predisposition to certain types of cancer including HNPCC, resistance to certain chemotherapeutic agents, and abnormalities in meiosis and sterility in mammalian systems. The Escherichia coli MMR pathway has been extensively studied and is well characterized. In E. coli, the mismatch-activated MutS-MutL-ATP complex licenses MutH to incise the nearest unmethylated GATC sequence. UvrD and an exonuclease generate a gap. This gap is filled by pol III and DNA ligase. The GATC sites are then methylated by Dam. Several human MMR proteins have been identified based on their homology to E. coli MMR proteins. These include human homologs of MutS and MutL. Although E. coli MutS and MutL proteins are homodimers, human MutS and MutL homologs are heterodimers. The role of hemimethylated dGATC sites as a signal for strand discrimination is not conserved from E. coli to human. Human MMR is presumed to be nick-directed in vivo, and is thought to discriminate daughter and template strands using a strand-specific nick.

## Genes
- VAA_00697: MutS [K03555]
- VAA_00116: MutL [K03572]
- VAA_00372: MutH [K03573]
- VAA_02412: DNA helicase II [K03657; EC 5.6.2.4]
- VAA_03096: Exodeoxyribonuclease I [K01141; EC 3.1.11.1]
- VAA_00502: Exodeoxyribonuclease VII large subunit [K03601; EC 3.1.11.6]
- VAA_01164: Exodeoxyribonuclease VII small subunit [K03602; EC 3.1.11.6]
- VAA_00738: RecJ [K07462; EC 3.1.-.-]
- VAA_01739: Single-strand DNA binding protein [K03111]
- VAA_03562: DNA polymerase III alpha subunit [K02337; EC 2.7.7.7]
- VAA_00847: DNA polymerase III, beta chain [K02338; EC 2.7.7.7]
- VAA_02353: DNA polymerase III subunit gamma/tau [K02343; EC 2.7.7.7]
- VAA_01095: DNA polymerase III, delta subunit [K02340; EC 2.7.7.7]
- VAA_03337: DNA polymerase III, delta' subunit [K02341; EC 2.7.7.7]
- VAA_01407: DNA polymerase III, epsilon chain [K02342; EC 2.7.7.7]
- VAA_01474: DNA polymerase III, epsilon chain [K02342; EC 2.7.7.7]
- VAA_02548: Exonuclease family protein [K02342; EC 2.7.7.7]
- VAA_03550: DNA polymerase III, epsilon chain [K02342; EC 2.7.7.7]
- VAA_00317: putative exonuclease [K02342; EC 2.7.7.7]
- VAA_00237: hypothetical protein [K02345; EC 2.7.7.7]
- VAA_02771: DNA polymerase III, chi subunit [K02339; EC 2.7.7.7]
- VAA_00385: DNA polymerase III, psi subunit [K02344; EC 2.7.7.7]
- VAA_01079: NAD-dependent DNA ligase [K01972; EC 6.5.1.2]
- VAA_02636: DNA adenine methylase [K06223; EC 2.1.1.72]
